# Sulfur cycle - Cicer arietinum (chickpea)
KEGG pathway cam01320
Organism: Cicer arietinum (chickpea) (Eukaryotes > Plants > Eudicots > Pea family)
Genes are placed on KEGG's reference pathway by orthology. The organism may not use every step.
Class: Pathway map

Sulfur is one of the six most common chemical elements CHNOPS that constitute living organisms. This map shows a biogeochemical cycle of sulfur compounds and how different microorganisms are responsible for chemical transformations under different environments including atmospheric, hydrospheric and lithospheric environments. Details of chemical reactions and responsible enzymes are shown in map00920 for Sulfur metabolism. Here chemical transformations are represented by KEGG modules, including sulfur reduction from elemental sulfur to hydrogen sulfide by sulfur-reducing bacteria and archaea, sulfide oxidation from hydrogen sulfide to elemental sulfur by sulfur-oxidizing phototrophs, sulfur oxidataion from thiosulfate to sulfate by sulfur-oxidizing chemotrophs, dissimilatory sulfate reduction by sulfate-reducing bacteria and archaea, and assimilatory sulfate reduction by both prokaryotes and eukaryotes excluding animals.

## Assimilatory sulfate reduction, plants, sulfate => H2S (module M00987, complete in this genome)
(1) Sulfate => Adenylyl sulfate. ATP + Sulfate <=> Diphosphate + Adenylyl sulfate (R00529, EC 2.7.7.4). Catalysed by 3'-phosphoadenosine 5'-phosphosulfate synthase: 101497289, 101503110.
(2) Adenylyl sulfate => Sulfite. AMP + Sulfite + Glutathione disulfide <=> Adenylyl sulfate + 2 Glutathione (R05717, EC 1.8.4.9). Catalysed by adenylyl-sulfate reductase (glutathione): 101505158.
(3) Sulfite => Hydrogen sulfide. Hydrogen sulfide + 6 Oxidized ferredoxin + 3 H2O <=> Sulfite + 6 Reduced ferredoxin + 6 H+ (R00859, EC 1.8.7.1). Catalysed by sulfite reductase (ferredoxin): 101496235.

## Further reactions
- Adenylyl sulfate => 3'-Phosphoadenylyl sulfate. ATP + Adenylyl sulfate <=> ADP + 3'-Phosphoadenylyl sulfate (R00509, EC 2.7.1.25). Catalysed by adenylylsulfate kinase: 101492146, 101506675, 101507678; 3'-phosphoadenosine 5'-phosphosulfate synthase: 101497289, 101503110.
- Hydrogen sulfide => L-Cysteine. O-Acetyl-L-serine + Hydrogen sulfide <=> L-Cysteine + Acetate (R00897, EC 2.5.1.47). Catalysed by cysteine synthase: 101489076, 101491335, 101491657, 101507315, 101510979, 101511934; L-3-cyanoalanine synthase/ cysteine synthase: 101512608.

## Modules complete in this genome
- Cysteine biosynthesis, serine => cysteine (M00021)
- Assimilatory sulfate reduction, plants, sulfate => H2S (M00987)
